MetaCyc:L-histidine biosynthesis in Arabidopsis thaliana
Subsystem of Model Exported from COBRA Toolbox (emilpaulitz/PCM), a genome-scale metabolic model of Arabidopsis thaliana. It holds 10 reactions and 52 genes.

- Diphosphate, Pyrophosphate + 1-(5-Phospho-D-ribosyl)-ATP ⇌ Adenosine 5-triphosphate + 6 H+, proton + 5-Phosphoribosyl 1-pyrophosphate in the chloroplast. 1-(5-phospho-D-ribosyl)-ATP:diphosphate phospho-alpha-D-ribosyl-transferase (EC 2.4.2.17), encoded by LOC121971350.
- NAD+ + L-histidinol ⇌ NADH + H+, proton + L-histidinal in the chloroplast. L-histidinol:NAD+ oxidoreductase (EC 1.1.1.23), encoded by lcl_NC_055986.1_prot_XP_042453834.1_1784 or lcl_NC_055986.1_prot_XP_042454323.1_1941 or lcl_NC_055988.1_prot_XP_042460742.1_5195 or lcl_NC_055991.1_prot_XP_042472273.1_2199 or lcl_NC_055991.1_prot_XP_042472402.1_2826 or lcl_NC_055992.1_prot_XP_042377278.1_2711 or lcl_NC_055992.1_prot_XP_042377280.1_2712 or lcl_NC_055992.1_prot_XP_042377281.1_2714 or lcl_NC_055992.1_prot_XP_042377282.1_2713 or lcl_NC_055993.1_prot_XP_042383322.1_2510 or lcl_NC_055993.1_prot_XP_042383323.1_2512 or lcl_NC_055993.1_prot_XP_042383324.1_2511 or lcl_NC_055998.1_prot_XP_042412514.1_2013 or lcl_NC_055998.1_prot_XP_042412515.1_2014 or lcl_NC_055998.1_prot_XP_042412516.1_2012 or lcl_NC_055998.1_prot_XP_042412517.1_2015 or lcl_NC_055998.1_prot_XP_042412518.1_2016 or lcl_NC_055999.1_prot_XP_042417210.1_2065 or lcl_NC_055999.1_prot_XP_042417211.1_2064 or lcl_NC_055999.1_prot_XP_042417212.1_2066 or lcl_NC_055999.1_prot_XP_042417213.1_2067 or lcl_NC_056003.1_prot_XP_042437051.1_2229 or lcl_NC_056004.1_prot_XP_042441359.1_1664 or lcl_NC_056004.1_prot_XP_042441435.1_1970.
- alpha-Ketoglutarate, 2-Oxoglutarate + H+, proton + L-Histidinol phosphate ⇌ Glutamate + 3-(Imidazol-4-yl)-2-oxopropyl phosphate in the chloroplast. 5-Amino-2-oxopentanoate:2-oxoglutarate aminotransferase (EC 2.6.1.9), encoded by lcl_NC_055986.1_prot_XP_042397650.1_5318 or lcl_NC_055987.1_prot_XP_042454513.1_5349 or lcl_NC_055987.1_prot_XP_042454514.1_5350.
- H2O, water + NAD+ + L-histidinal → NADH + H+, proton + L-Histidine in the chloroplast. L-histidinal:NAD+ oxidoreductase (EC 1.1.1.23), encoded by lcl_NC_055986.1_prot_XP_042453834.1_1784 or lcl_NC_055986.1_prot_XP_042454323.1_1941 or lcl_NC_055988.1_prot_XP_042460742.1_5195 or lcl_NC_055991.1_prot_XP_042472273.1_2199 or lcl_NC_055991.1_prot_XP_042472402.1_2826 or lcl_NC_055992.1_prot_XP_042377278.1_2711 or lcl_NC_055992.1_prot_XP_042377280.1_2712 or lcl_NC_055992.1_prot_XP_042377281.1_2714 or lcl_NC_055992.1_prot_XP_042377282.1_2713 or lcl_NC_055993.1_prot_XP_042383322.1_2510 or lcl_NC_055993.1_prot_XP_042383323.1_2512 or lcl_NC_055993.1_prot_XP_042383324.1_2511 or lcl_NC_055998.1_prot_XP_042412514.1_2013 or lcl_NC_055998.1_prot_XP_042412515.1_2014 or lcl_NC_055998.1_prot_XP_042412516.1_2012 or lcl_NC_055998.1_prot_XP_042412517.1_2015 or lcl_NC_055998.1_prot_XP_042412518.1_2016 or lcl_NC_055999.1_prot_XP_042417210.1_2065 or lcl_NC_055999.1_prot_XP_042417211.1_2064 or lcl_NC_055999.1_prot_XP_042417212.1_2066 or lcl_NC_055999.1_prot_XP_042417213.1_2067 or lcl_NC_056003.1_prot_XP_042437051.1_2229 or lcl_NC_056004.1_prot_XP_042441359.1_1664 or lcl_NC_056004.1_prot_XP_042441435.1_1970.
- H2O, water + L-Histidinol phosphate → Orthophosphate + 2 H+, proton + L-histidinol in the chloroplast. L-histidinol-phosphate phosphohydrolase (EC 3.1.3.15), no gene assigned.
- D-erythro-1-(Imidazol-4-yl)glycerol 3-phosphate → H2O, water + 3-(Imidazol-4-yl)-2-oxopropyl phosphate in the chloroplast. D-erythro-1-(Imidazol-4-yl)glycerol 3-phosphate hydro-lyase (EC 4.2.1.19), encoded by LOC121992526 or LOC121996464 or lcl_NC_055996.1_prot_XP_042402912.1_1644 or lcl_NC_055996.1_prot_XP_042402913.1_1645 or lcl_NC_055997.1_prot_XP_042406383.1_1548 or lcl_NC_055997.1_prot_XP_042406384.1_1549 or lcl_NC_055997.1_prot_XP_042406385.1_1550 or lcl_NC_055997.1_prot_XP_042406386.1_1551 or lcl_NC_055997.1_prot_XP_042406387.1_1552.
- H2O, water + 1-(5-Phospho-D-ribosyl)-ATP → Diphosphate, Pyrophosphate + 3 H+, proton + Phosphoribosyl-AMP in the chloroplast. Phosphoribosyl-ATP pyrophosphohydrolase (EC 3.6.1.31), no gene assigned.
- H2O, water + Phosphoribosyl-AMP → 5-(5-Phospho-D-ribosylaminoformimino)-1-(5-phosphoribosyl)-imidazole-4-carboxamide in the chloroplast. 1-(5-phospho-D-ribosyl)-AMP 1,6-hydrolase (EC 3.5.4.19), no gene assigned.
- 5-(5-Phospho-D-ribosylaminoformimino)-1-(5-phosphoribosyl)-imidazole-4-carboxamide → N-(5'-Phospho-D-1'-ribulosylformimino)-5-amino-1-(5''-phospho-D-ribosyl)-4-imidazolecarboxamide in the chloroplast. N-(5'-phospho-D-ribosylformimino)-5-amino-1- (5''-phospho-D-ribosyl)-4-imidazolecarboxamide ketol-isomerase; (EC 5.3.1.16), encoded by LOC122035204.
- Glutamine + N-(5'-Phospho-D-1'-ribulosylformimino)-5-amino-1-(5''-phospho-D-ribosyl)-4-imidazolecarboxamide → Glutamate + 3 H+, proton + D-erythro-1-(Imidazol-4-yl)glycerol 3-phosphate + 5-amino-1-(5-phospho-D-ribosyl)imidazole-4-carboxamide in the chloroplast. 5-[(5-phospho-1-deoxy-D-ribulos-1-ylamino)methylideneamino]-1-(5-phospho-beta-D-ribosyl)imidazole-4-carboxamide D-erythro-1-(imidazol-4-yl)glycerol 3-phosphate-lyase (L-glutamine-hydrolysing; 5-amino-1-(5-phospho-beta-D-ribosyl)imidazole-4-carboxamide-forming) (EC 4.3.2.10), encoded by lcl_NC_055996.1_prot_XP_042400042.1_5616 or lcl_NC_055996.1_prot_XP_042400043.1_5617 or lcl_NC_055997.1_prot_XP_042409772.1_5495 or lcl_NC_055997.1_prot_XP_042409773.1_5496 or lcl_NC_055997.1_prot_XP_042409774.1_5497 or lcl_NC_055999.1_prot_XP_042419165.1_4430 or lcl_NC_055999.1_prot_XP_042419166.1_4431 or lcl_NC_055999.1_prot_XP_042419167.1_4432 or lcl_NC_055999.1_prot_XP_042419168.1_4433 or lcl_NC_055999.1_prot_XP_042419169.1_4434 or lcl_NC_055999.1_prot_XP_042419170.1_4435 or lcl_NC_055999.1_prot_XP_042419171.1_4436 or lcl_NC_055999.1_prot_XP_042419172.1_4437 or lcl_NC_055999.1_prot_XP_042419173.1_4438.

Genes: LOC121971350, lcl_NC_055986.1_prot_XP_042453834.1_1784, lcl_NC_055986.1_prot_XP_042454323.1_1941, lcl_NC_055988.1_prot_XP_042460742.1_5195, lcl_NC_055991.1_prot_XP_042472273.1_2199, lcl_NC_055991.1_prot_XP_042472402.1_2826, lcl_NC_055992.1_prot_XP_042377278.1_2711, lcl_NC_055992.1_prot_XP_042377280.1_2712, lcl_NC_055992.1_prot_XP_042377281.1_2714, lcl_NC_055992.1_prot_XP_042377282.1_2713, lcl_NC_055993.1_prot_XP_042383322.1_2510, lcl_NC_055993.1_prot_XP_042383323.1_2512, lcl_NC_055993.1_prot_XP_042383324.1_2511, lcl_NC_055998.1_prot_XP_042412514.1_2013, lcl_NC_055998.1_prot_XP_042412515.1_2014, lcl_NC_055998.1_prot_XP_042412516.1_2012, lcl_NC_055998.1_prot_XP_042412517.1_2015, lcl_NC_055998.1_prot_XP_042412518.1_2016, lcl_NC_055999.1_prot_XP_042417210.1_2065, lcl_NC_055999.1_prot_XP_042417211.1_2064, lcl_NC_055999.1_prot_XP_042417212.1_2066, lcl_NC_055999.1_prot_XP_042417213.1_2067, lcl_NC_056003.1_prot_XP_042437051.1_2229, lcl_NC_056004.1_prot_XP_042441359.1_1664, lcl_NC_056004.1_prot_XP_042441435.1_1970, lcl_NC_055986.1_prot_XP_042397650.1_5318, lcl_NC_055987.1_prot_XP_042454513.1_5349, lcl_NC_055987.1_prot_XP_042454514.1_5350, LOC121992526, LOC121996464, lcl_NC_055996.1_prot_XP_042402912.1_1644, lcl_NC_055996.1_prot_XP_042402913.1_1645, lcl_NC_055997.1_prot_XP_042406383.1_1548, lcl_NC_055997.1_prot_XP_042406384.1_1549, lcl_NC_055997.1_prot_XP_042406385.1_1550, lcl_NC_055997.1_prot_XP_042406386.1_1551, lcl_NC_055997.1_prot_XP_042406387.1_1552, lcl_NC_055996.1_prot_XP_042400042.1_5616, lcl_NC_055996.1_prot_XP_042400043.1_5617, lcl_NC_055997.1_prot_XP_042409772.1_5495, lcl_NC_055997.1_prot_XP_042409773.1_5496, lcl_NC_055997.1_prot_XP_042409774.1_5497, lcl_NC_055999.1_prot_XP_042419165.1_4430, lcl_NC_055999.1_prot_XP_042419166.1_4431, lcl_NC_055999.1_prot_XP_042419167.1_4432, lcl_NC_055999.1_prot_XP_042419168.1_4433, lcl_NC_055999.1_prot_XP_042419169.1_4434, lcl_NC_055999.1_prot_XP_042419170.1_4435, lcl_NC_055999.1_prot_XP_042419171.1_4436, lcl_NC_055999.1_prot_XP_042419172.1_4437, lcl_NC_055999.1_prot_XP_042419173.1_4438, LOC122035204